methylglyoxal degradation I in Klebsiella pneumoniae subsp. pneumoniae HS11286
Subsystem of Klebsiella_pneumoniae_subsp._pneumoniae_HS11286_Metacyc (JunGeng/Microbiota-D3), a genome-scale metabolic model of Klebsiella pneumoniae subsp. pneumoniae HS11286. It holds 3 reactions and 5 genes.

1. S-lactoylglutathione hydrolase;glyoxalase II (cytoplasmic);hydroxyacylglutathione hydrolase (GLYOXII-RXN), EC 3.1.2.6
   (R)-S-lactoylglutathione + H2O → (R)-lactate + glutathione + H+  (system)
   Genes: KPHS_09540 [YP_005225254.1] or KPHS_18350 [YP_005226135.1] or KPHS_36550 [YP_005227955.1]

2. D-lactate dehydrogenase (DLACTDEHYDROGFAD-RXN), EC 1.1.5.12
   (R)-lactate + UQ → pyruvate + UQH2  (system)
   Genes: KPHS_36330 [YP_005227933.1]

3. glyoxalase I (GLYOXI-RXN), EC 4.4.1.5
   (R)-S-lactoylglutathione ⇌ glutathione + methylglyoxal  (system)
   Genes: KPHS_29710 [YP_005227271.1]